Path2Models BMID000000140954: Biosynthesis of ansamycins
Organism: Anaplasma marginale (strain Florida)
1 reaction and 1 gene.
The model assigns no subsystems; reactions are grouped by the KEGG pathway of their KEGG reaction, so a group may be only a fragment of its pathway. Arrows are two-way because the pipeline did not curate directions.

reaction | equation | compartment | EC | gene rule | PMID
sedoheptulose-7-phosphate:D-glyceraldehyde-3-phosphate glycolaldehydetransferase | sedoheptulose 7-phosphate(2-) + 1-deoxy-1-imino-D-erythrose 4-phosphate <-> 3-amino-3-deoxy-D-fructose 6-phosphate + D-ribose 5-phosphate | intracellular | 2.2.1.-, 2.2.1.1 | tkt | -